One subsystem of KBase model GCF_000016525.1, a genome-scale metabolic model of Methanobrevibacter smithii ATCC 35061: 30 reactions and 5 genes.
The model file names no subsystems; reactions are grouped by the subsystem or pathway that their identifiers have in BiGG, VMH, KEGG or MetaCyc, so a group may be only a fragment of its pathway.

- CTP + 1,2-ditetradec-7-enoyl-sn-glycerol 3-phosphate <=> PPi + H+ + CDP-1,2-ditetradec-7-enoylglycerol in the cytosol. CDP-diacylglycerol synthetase (n-C14:1) (EC 2.7.7.41), encoded by MSM_RS04250.
- Glycerol-3-phosphate + CDP-1,2-ditetradec-7-enoylglycerol <=> CMP + Phosphatidylglycerophosphate ditetradec-7-enoyl in the cytosol. Phosphatidylglycerol synthase (n-C14:1) (EC 2.7.8.5), encoded by pgsA.
- L-Serine + CDP-1,2-ditetradec-7-enoylglycerol => CMP + 2 H+ + phosphatidylserine ditetradec-7-enoyl in the cytosol. Phosphatidylserine syntase (n-C14:1) (EC 2.7.8.8), encoded by MSM_RS04945.
- NADP + Glycerol-3-phosphate <=> NADPH + H+ + Glycerone-phosphate in the cytosol. sn-Glycerol-3-phosphate:NADP+ 2-oxidoreductase (EC 1.1.1.94), encoded by MSM_RS07715.
- NAD + Glycerol-3-phosphate <=> NADH + H+ + Glycerone-phosphate in the cytosol. sn-Glycerol-3-phosphate:NAD+ 2-oxidoreductase (EC 1.1.1.8, 1.1.1.94), encoded by MSM_RS07715.
- CTP + 1,2-dioctadecanoyl-sn-glycerol 3-phosphate <=> PPi + H+ + CDP-1,2-dioctadecanoylglycerol in the cytosol. CDP-diacylglycerol synthetase (n-C18:0) (EC 2.7.7.41), encoded by MSM_RS04250.
- L-Serine + CDP-1,2-dioctadecanoylglycerol => CMP + 2 H+ + phosphatidylserine dioctadecanoyl in the cytosol. Phosphatidylserine syntase (n-C18:0) (EC 2.7.8.8), encoded by MSM_RS04945.
- Glycerol-3-phosphate + CDP-1,2-dioctadecanoylglycerol <=> CMP + Phosphatidylglycerophosphate dioctadecanoyl in the cytosol. Phosphatidylglycerol synthase (n-C18:0) (EC 2.7.8.5), encoded by pgsA.
- CTP + 1,2-didodecanoyl-sn-glycerol 3-phosphate <=> PPi + H+ + CDP-1,2-didodecanoylglycerol in the cytosol. CDP-diacylglycerol synthetase (n-C12:0) (EC 2.7.7.41), encoded by MSM_RS04250.
- L-Serine + CDP-1,2-didodecanoylglycerol => CMP + 2 H+ + phosphatidylserine didodecanoyl in the cytosol. Phosphatidylserine syntase (n-C12:0) (EC 2.7.8.8), encoded by MSM_RS04945.
- Glycerol-3-phosphate + CDP-1,2-didodecanoylglycerol <=> CMP + Phosphatidylglycerophosphate didodecanoyl in the cytosol. Phosphatidylglycerol synthase (n-C12:0) (EC 2.7.8.5), encoded by pgsA.
- CTP + 1,2-dihexadec-9-enoyl-sn-glycerol 3-phosphate <=> PPi + H+ + CDP-1,2-dihexadec-9-enoylglycerol in the cytosol. CDP-diacylglycerol synthetase (n-C16:1) (EC 2.7.7.41), encoded by MSM_RS04250.
- L-Serine + CDP-1,2-dihexadec-9-enoylglycerol => CMP + 2 H+ + phosphatidylserine dihexadec-9-enoyl in the cytosol. Phosphatidylserine syntase (n-C16:1) (EC 2.7.8.8), encoded by MSM_RS04945.
- Glycerol-3-phosphate + CDP-1,2-dihexadec-9-enoylglycerol <=> CMP + Phosphatidylglycerophosphate dihexadec-9-enoyl in the cytosol. Phosphatidylglycerol synthase (n-C16:1) (EC 2.7.8.5), encoded by pgsA.
- CTP + Glycerol-3-phosphate <=> PPi + CDPglycerol in the cytosol. CTP:sn-glycerol-3-phosphate cytidylyltransferase (EC 2.7.7.39), encoded by MSM_RS07595.
- CTP + 1,2-dioctadec-11-enoyl-sn-glycerol 3-phosphate <=> PPi + H+ + CDP-1,2-dioctadec-11-enoylglycerol in the cytosol. CDP-diacylglycerol synthetase (n-C18:1) (EC 2.7.7.41), encoded by MSM_RS04250.
- Glycerol-3-phosphate + CDP-1,2-dioctadec-11-enoylglycerol <=> CMP + Phosphatidylglycerophosphate dioctadec-11-enoyl in the cytosol. Phosphatidylglycerol synthase (n-C18:1) (EC 2.7.8.5), encoded by pgsA.
- L-Serine + CDP-1,2-dioctadec-11-enoylglycerol => CMP + 2 H+ + phosphatidylserine dioctadec-11-enoyl in the cytosol. Phosphatidylserine syntase (n-C18:1) (EC 2.7.8.8), encoded by MSM_RS04945.
- CTP + 1,2-dihexadecanoyl-sn-glycerol 3-phosphate <=> PPi + H+ + CDP-1,2-dihexadecanoylglycerol in the cytosol. CDP-diacylglycerol synthetase (n-C16:0) (EC 2.7.7.41), encoded by MSM_RS04250.
- Glycerol-3-phosphate + CDP-1,2-dihexadecanoylglycerol <=> CMP + Phosphatidylglycerophosphate dihexadecanoyl in the cytosol. Phosphatidylglycerol synthase (n-C16:0) (EC 2.7.8.5), encoded by pgsA.
- L-Serine + CDP-1,2-dihexadecanoylglycerol => CMP + 2 H+ + phosphatidylserine dihexadecanoyl in the cytosol. Phosphatidylserine syntase (n-C16:0) (EC 2.7.8.8), encoded by MSM_RS04945.
- CTP + 1,2-ditetradecanoyl-sn-glycerol 3-phosphate <=> PPi + H+ + CDP-1,2-ditetradecanoylglycerol in the cytosol. CDP-diacylglycerol synthetase (n-C14:0) (EC 2.7.7.41), encoded by MSM_RS04250.
- L-Serine + CDP-1,2-ditetradecanoylglycerol => CMP + 2 H+ + phosphatidylserine ditetradecanoyl in the cytosol. Phosphatidylserine syntase (n-C14:0) (EC 2.7.8.8), encoded by MSM_RS04945.
- Glycerol-3-phosphate + CDP-1,2-ditetradecanoylglycerol <=> CMP + Phosphatidylglycerophosphate ditetradecanoyl in the cytosol. Phosphatidylglycerol synthase (n-C14:0) (EC 2.7.8.5), encoded by pgsA.
- H+ + Glycerol-3-phosphate + Aminoethanol => H2O + Glycerophosphoethanolamine in the cytosol. sn-Glycero-3-phosphoethanolamine glycerophosphohydrolase (EC 3.1.4.2, 3.1.4.46), no gene assigned.
- H+ + Glycerophosphoethanolamine + octadecenoate => H2O + L-2-Lysophosphatidylethanolamine in the cytosol. Lysophospholipase L1 (2-acylglycerophosphoethanolamine, n-C18:1) (periplasm) (EC 3.1.1.5), no gene assigned.
- 3 H+ + ocdca + L-2-Lysophosphatidylethanolamine => H2O + phosphatidylethanolamine dioctadecanoyl in the cytosol. Phospholipase A2 (phosphatidylethanolamine, n-C18:0) (periplasm) (EC 3.1.1.4), no gene assigned.
- H+ + Glycerol-3-phosphate + Glycerol => H2O + Glycerophosphoglycerol in the cytosol. Glycerophosphodiester phosphodiesterase (Glycerophosphoglycerol) (EC 3.1.4.46), no gene assigned.
- H+ + ocdca + Glycerophosphoglycerol => H2O + 1-Acyl-sn-glycero-3-phosphoglycerol octadecanoyl in the cytosol. Lysophospholipase L1 (2-acylglycerophosphoglycerol, n-C18:0) (periplasm) (EC 3.1.1.5), no gene assigned.
- H+ + ocdca + 1-Acyl-sn-glycero-3-phosphoglycerol octadecanoyl => H2O + Phosphatidylglycerol dioctadecanoyl in the cytosol. Phospholipase A2 (phosphatidylglycerol, n-C18:0) (periplasm) (EC 3.1.1.4), no gene assigned.

Subsystem: Glycerophospholipid metabolism